Amino acids and related molecules in an organism or community that the file does not name
Subsystem of SRR9205657.asm1 (Gibbons-Lab/2021_microbiome_course_data), a genome-scale metabolic model of an organism or community that the file does not name. It holds 17 reactions and 14 genes.
The model file names no subsystems; reactions are grouped by the subsystem or pathway that their identifiers have in BiGG, VMH, KEGG or MetaCyc, so a group may be only a fragment of its pathway.

1. Tetrahydrodipicolinate acetyltransferase, EC 2.3.1.-, 2.3.1.89
   Acetyl-CoA + H2O + 2,3,4,5-Tetrahydrodipicolinate ⇌ N Acetyl L 2 amino 6 oxopimelate + CoA  (cytosol)
   Genes: k141_163_18 or k141_78_23

2. Acetyl L L diaminopimelate aminotransferase
   N Acetyl L 2 amino 6 oxopimelate + L-Glutamate → N6 Acetyl LL 2 6 diaminopimelate + 2-Oxoglutarate  (cytosol)
   Genes: k141_84_25

3. N6 acetyl LL 2 6 diaminoheptanedioate amidohydrolase
   N6 Acetyl LL 2 6 diaminopimelate + H2O ⇌ LL-2,6-Diaminoheptanedioate + Acetate  (cytosol)

4. Histidinol phosphate transaminase, EC 2.6.1.9
   L-Glutamate + 3-(Imidazol-4-yl)-2-oxopropyl phosphate ⇌ 2-Oxoglutarate + L-Histidinol phosphate  (cytosol)
   Genes: k141_65_39

5. Dihydroxy acid dehydratase  2 3 dihydroxy 3 methylpentanoate
   (R)-2,3-Dihydroxy-3-methylpentanoate → R 2 Oxo 3 methylpentanoate + H2O  (cytosol)
   Genes: k141_8_103

6. Isoleucine dehydrogenase, EC 1.4.1.20, 1.4.1.9
   H2O + L-Isoleucine + NAD+ ⇌ R 2 Oxo 3 methylpentanoate + H+ + NADH + Ammonium  (cytosol)

7. Imidazole glycerol 3 phosphate synthase, EC 2.4.2.-, 4.1.3.-
   L-Glutamine + 5-[(5-phospho-1-deoxyribulos-1-ylamino)methylideneamino]-1-(5-phosphoribosyl)imidazole-4-carboxamide → 5-Amino-1-(5-Phospho-D-ribosyl)imidazole-4-carboxamide + D-erythro-1-(Imidazol-4-yl)glycerol 3-phosphate + L-Glutamate + H+  (cytosol)
   Genes: k141_166_143 or (k141_166_141 and k141_166_143)

8. Imidazoleglycerol phosphate dehydratase, EC 4.2.1.19
   D-erythro-1-(Imidazol-4-yl)glycerol 3-phosphate → H2O + 3-(Imidazol-4-yl)-2-oxopropyl phosphate  (cytosol)
   Genes: k141_65_38

9. Imidazolonepropionase, EC 3.5.2.7
   4-Imidazolone-5-propanoate + H2O → N-Formimidoyl-L-glutamate  (cytosol)
   Genes: k141_170_25

10. L methionine S oxide reductase  trdrd, EC 1.8.4.13, 1.8.4.14
   L Methionine S oxide + Reduced thioredoxin → H2O + L-Methionine + Oxidized thioredoxin  (cytosol)
   Genes: k141_111_82

11. L methionine R oxide  H2O2
   Hydrogen peroxide + L-Methionine → H2O + L methionine R oxide  (cytosol)
   Genes: k141_111_82

12. L methionine R oxide reductase  trdrd
   L methionine R oxide + Reduced thioredoxin → H2O + L-Methionine + Oxidized thioredoxin  (cytosol)
   Genes: k141_111_82

13. Phosphoribosyl AMP cyclohydrolase, EC 3.5.4.19
   H2O + 1-(5-Phosphoribosyl)-AMP → 1-(5-Phosphoribosyl)-5-[(5-phosphoribosylamino)methylideneamino]imidazole-4-carboxamide  (cytosol)
   Genes: k141_166_144

14. 5 deoxyribos 5 ylhomocysteinase, EC 4.4.1.21
   H2O + S-Ribosyl-L-homocysteine → L-Homocysteine + D-Ribose  (cytosol)

15. O succinylhomoserine lyase  methanethiol, EC 4.2.99.9
   Methanethiol + O-Succinyl-L-homoserine → H+ + L-Methionine + Succinate  (cytosol)
   Genes: k141_25_19

16. Tryptophanase  L cysteine, EC 4.4.1.1, 4.4.1.28, 4.4.1.8
   L-Cysteine + H2O → Hydrogen sulfide + Ammonium + Pyruvate  (cytosol)
   Genes: k141_41_250

17. 2 keto 4 methylthiobutyrate transamination
   2-keto-4-methylthiobutyrate + L-Aspartate → L-Methionine + Oxaloacetate  (cytosol)
   Genes: k141_45_58